Pathway: Degradation of aromatic compounds - Francisella tularensis subsp. novicida DPG 3A-IS
KEGG pathway fty01220
Organism: Francisella tularensis subsp. novicida DPG 3A-IS (Prokaryotes > Bacteria > other Gammaproteobacteria > Francisella)
Derived from the reference map by orthology, which does not show that the pathway is active here.
Class: Pathway map

## Reactions
  1-Hydroxymethylnaphthalene => 1-Naphthaldehyde. 1-Hydroxymethylnaphthalene + NAD+ <=> 1-Naphthaldehyde + NADH + H+ (R06917, EC 1.1.1.1). Catalysed by S-(hydroxymethyl)glutathione dehydrogenase / alcohol dehydrogenase: CH70_1668.
  (2-Naphthyl)methanol => 2-Naphthaldehyde. (2-Naphthyl)methanol + NAD+ <=> 2-Naphthaldehyde + NADH + H+ (R06927, EC 1.1.1.1). Catalysed by S-(hydroxymethyl)glutathione dehydrogenase / alcohol dehydrogenase: CH70_1668.
